Cardiolipin Biosynthesis CL(18:1(9Z)/20:2(11Z,14Z)/20:5(5Z,8Z,11Z,14Z,17Z)/18:2(9Z,12Z)) (SMP0292727, PW298352)

Organism: Mus musculus
Category: Metabolite Pathway / Metabolic
Propagated by homology from PW216979

Summary:
Cardiolipin (CL) is an important component of the inner mitochondrial membrane where it constitutes about 20% of the total lipid composition. It is essential for the optimal function of numerous enzymes that are involved in mitochondrial energy metabolism (Wikipedia). Cardiolipin biosynthesis occurs mainly in the mitochondria, but there also exists an alternative synthesis route for CDP-diacylglycerol that takes place in the endoplasmic reticulum. This second route may supplement this pathway. All membrane-localized enzymes are coloured dark green in the image. First, dihydroxyacetone phosphate (or glycerone phosphate) from glycolysis is used by the cytosolic enzyme glycerol-3-phosphate dehydrogenase [NAD(+)] to synthesize sn-glycerol 3-phosphate. Second, the mitochondrial outer membrane enzyme glycerol-3-phosphate acyltransferase esterifies an acyl-group to the sn-1 position of sn-glycerol 3-phosphate to form 1-acyl-sn-glycerol 3-phosphate (lysophosphatidic acid or LPA). Third, the enzyme 1-acyl-sn-glycerol-3-phosphate acyltransferase converts LPA into phosphatidic acid (PA or 1,2-diacyl-sn-glycerol 3-phosphate) by esterifying an acyl-group to the sn-2 position of the glycerol backbone. PA is then transferred to the inner mitochondrial membrane to continue cardiolipin synthesis. Fourth, magnesium-dependent phosphatidate cytidylyltransferase catalyzes the conversion of PA into CDP-diacylglycerol. Fifth, CDP-diacylglycerol--glycerol-3-phosphate 3-phosphatidyltransferase synthesizes phosphatidylglycerophosphate (PGP). Sixth, phosphatidylglycerophosphatase and protein-tyrosine phosphatase dephosphorylates PGP to form phosphatidylglycerol (PG). Last, cardiolipin synthase catalyzes the synthesis of cardiolipin by transferring a phosphatidyl group from a second CDP-diacylglycerol to PG. It requires a divalent metal cation cofactor.

Proteins:
Glycerol-3-phosphate dehydrogenase [NAD(+)], cytoplasmic (Gpd1, P13707); Glycerol-3-phosphate dehydrogenase [NAD(+)], cytoplasmic (Gpd1, Q5DTS5); 1-Acyl-sn-glycerol-3-phosphate acyltransferase epsilon (Agpat5, Q9D1E8); 1-acyl-sn-glycerol-3-phosphate acyltransferase epsilon (Agpat5, Q8CGN6); Phosphatidate cytidylyltransferase 2 (Cds2, Q99L43); Phosphatidate cytidylyltransferase 2 (Cds2, Q6NSU1); CDP-diacylglycerol--glycerol-3-phosphate 3-phosphatidyltransferase, mitochondrial (Pgs1, Q8BHF7); CDP-diacylglycerol--glycerol-3-phosphate 3-phosphatidyltransferase, mitochondrial (Pgs1, Q8R4R7); Phosphatidylglycerophosphatase and protein-tyrosine phosphatase 1 (Ptpmt1, Q66GT5); Phosphatidylglycerophosphatase and protein-tyrosine phosphatase 1 (Ptpmt1, Q9D622); Glycerol-3-phosphate acyltransferase; Cardiolipin synthase

Genes in the diagram:
Gpam, Crls1

Metabolites:
Coenzyme A; Cytidine monophosphate; Cytidine triphosphate; Dihydroxyacetone phosphate; Eicosadienoyl-CoA; Glycerol 3-phosphate; Hydrogen Ion; LysoPA(18:1(9Z)/0:0); NAD; NADH; Oleoyl-CoA; PA(18:1(9Z)/20:2(11Z,14Z)); PG(16:0/16:0); Phosphate; Pyrophosphate; Water

Reactions among these elements:
1. Dihydroxyacetone phosphate + NADH => Glycerol 3-phosphate + NAD; catalyst: Glycerol-3-phosphate dehydrogenase [NAD(+)], cytoplasmic (Gpd1)
2. Oleoyl-CoA + Glycerol 3-phosphate => Coenzyme A + LysoPA(18:1(9Z)/0:0); catalyst: Glycerol-3-phosphate acyltransferase (Gpam), glycerol-3-phosphate acyltransferase
3. LysoPA(18:1(9Z)/0:0) + Eicosadienoyl-CoA => Coenzyme A + PA(18:1(9Z)/20:2(11Z,14Z)); catalyst: 1-Acyl-sn-glycerol-3-phosphate acyltransferase epsilon

References:
PMID 3027100, PMID 3755721, PMID 3015943, PMID 1721057, PMID 16682971, PMID 16141072